KBase model GCF_000184345.1: Histidine metabolism
Organism: Winmispira thermophila DSM 6578
11 reactions and 12 genes.
The model file names no subsystems; reactions are grouped by the subsystem or pathway that their identifiers have in BiGG, VMH, KEGG or MetaCyc, so a group may be only a fragment of its pathway.

1. 5-Amino-2-oxopentanoate:2-oxoglutarate aminotransferase (rxn02320_c0), EC 2.6.1.9
   2-Oxoglutarate + L-histidinol-phosphate ⇌ L-Glutamate + imidazole acetol-phosphate  (cytosol)
   Genes: SPITH_RS07555

2. 1-(5-phospho-D-ribosyl)-ATP:diphosphate phospho-alpha-D-ribosyl-transferase (rxn00789_c0), EC 2.4.2.17
   ATP + PRPP → PPi + H+ + Phosphoribosyl-ATP  (cytosol)
   Genes: SPITH_RS06940 or SPITH_RS06935

3. Phosphoribosyl-ATP pyrophosphohydrolase (rxn02834_c0), EC 3.6.1.31
   H2O + Phosphoribosyl-ATP → PPi + 2 H+ + Phosphoribosyl-AMP  (cytosol)
   Genes: SPITH_RS03330 and SPITH_RS00590

4. 1-(5-phospho-D-ribosyl)-AMP 1,6-hydrolase (rxn02835_c0), EC 3.5.4.19
   H2O + Phosphoribosyl-AMP ⇌ phosphoribosylformiminoaicar-phosphate  (cytosol)
   Genes: SPITH_RS03330 and SPITH_RS00590

5. N-(5'-Phospho-D-ribosylformimino)-5-amino-1- (5''-phospho-D-ribosyl)-4-imidazolecarboxamide ketol-isomerase (rxn03175_c0), EC 5.3.1.16
   H+ + phosphoribosylformiminoaicar-phosphate ⇌ phosphoribulosylformimino-AICAR-phosphate  (cytosol)
   Genes: SPITH_RS00585

6. Imidazole-glycerol-3-phosphate synthase (rxn03135_c0), EC 2.4.2.-, 4.1.3.-, 4.3.2.10
   L-Glutamine + phosphoribulosylformimino-AICAR-phosphate → L-Glutamate + 2 H+ + D-erythro-imidazol-glycerol-phosphate + AICAR  (cytosol)
   Genes: SPITH_RS08375 and SPITH_RS08380

7. D-erythro-1-(Imidazol-4-yl)glycerol 3-phosphate hydro-lyase (rxn02473_c0), EC 4.2.1.19
   D-erythro-imidazol-glycerol-phosphate → H2O + imidazole acetol-phosphate  (cytosol)
   Genes: SPITH_RS06945

8. L-Histidinol-phosphate phosphohydrolase (rxn02160_c0), EC 3.1.3.15
   H2O + L-histidinol-phosphate → Phosphate + L-Histidinol  (cytosol)
   Genes: SPITH_RS08970

9. L-Histidinol:NAD+ oxidoreductase (rxn02159_c0), EC 1.1.1.23
   NAD + L-Histidinol ⇌ NADH + H+ + L-Histidinal  (cytosol)
   Genes: SPITH_RS01625

10. L-Histidinal:NAD+ oxidoreductase (rxn00863_c0), EC 1.1.1.23
   H2O + NAD + L-Histidinal → NADH + 2 H+ + L-Histidine  (cytosol)
   Genes: SPITH_RS01625

11. Imidazole acetaldehyde:NAD+ oxidoreductase (rxn02853_c0), EC 1.2.1.3
   H2O + NAD + Imidazole acetaldehyde → NADH + 2 H+ + 4-Imidazoleacetate  (cytosol)
   Genes: SPITH_RS07900

Genes: SPITH_RS07555, SPITH_RS06940, SPITH_RS06935, SPITH_RS08970, SPITH_RS01625, SPITH_RS03330, SPITH_RS00590, SPITH_RS00585, SPITH_RS08375, SPITH_RS08380, SPITH_RS07900, SPITH_RS06945